filtered-Reactions.tbl (DriesClose/Validation-PaRMMoSaHN): THIAZOLE-SYN-GS1
Organism: an organism or community that the file does not name
5 reactions and 7 genes.

1. 1-Deoxy-D-xylulose-5-phosphate pyruvate-lyase (carboxylating) (rxn03909_c0), EC 2.2.1.7, 4.1.3.37
   H+ + Pyruvate + Glyceraldehyde3-phosphate -> CO2 + 1-deoxy-D-xylulose5-phosphate  (cytosol)
   Genes: BCPNCO_10670 or BCPNCO_19650

2. thiazole synthase (rxn27289_c0), EC 2.8.1.10
   1-deoxy-D-xylulose5-phosphate + C-terminal Gly-NH-CH(2)-C(O)SH residue + Iminoglycine -> 2 H2O + (2R,5Z)-4-methyl-5-[2-(phosphonatooxy)ethylidene]-2,5-dihydro-1,3-thiazole-2-carboxylate + C-terminal Gly-Gly residue  (cytosol)
   Genes: BCPNCO_14940

3. 2-iminoacetate synthase (rxn90017_c0), EC 4.1.99.19
   NADPH + S-Adenosyl-L-methionine + L-Tyrosine -> H+ + NADP + L-Methionine + 5'-Deoxyadenosine + Iminoglycine + p-Cresol  (cytosol)
   Genes: BCPNCO_14935

4. RXN-9787 (rxn25837_c0), EC 2.8.1.7
   L-Cysteine + a [ThiI sulfur-carrier protein]-L-cysteine -> L-Alanine + a ThiI persulfide  (cytosol)
   Genes: BCPNCO_11450 or BCPNCO_15190 or BCPNCO_16820

5. RXN-9788 (rxn25838_c0), EC 2.8.1.7
   2 Reducedferredoxin + a ThiI persulfide + Adenylated-ThiS-Proteins -> AMP + 2 Oxidizedferredoxin + a [ThiI sulfur-carrier protein]-L-cysteine + C-terminal Gly-NH-CH(2)-C(O)SH residue  (cytosol)
   Genes: BCPNCO_11450 or BCPNCO_15190 or BCPNCO_16820

Genes: BCPNCO_10670, BCPNCO_19650, BCPNCO_11450, BCPNCO_15190, BCPNCO_16820, BCPNCO_14940, BCPNCO_14935